A KEGG organism pathway
Organism: Plantactinospora sp. KBS50 (Prokaryotes > Bacteria > Actinomycetota > Plantactinospora)
Genes are placed on KEGG's reference pathway by orthology. The organism may not use every step.

## Reaction sequence 1
1. Pyruvate => (S)-2-Acetolactate. (S)-2-Acetolactate + CO2 <=> 2 Pyruvate (R00226, EC 2.2.1.6). Catalysed by acetolactate synthase I/II/III large subunit: CIK06_06750, CIK06_09960, CIK06_16810, CIK06_28110; acetolactate synthase I/III small subunit: CIK06_06755.
2. (S)-2-Acetolactate <=> 3-Hydroxy-3-methyl-2-oxobutanoic acid (R05071, EC 1.1.1.86). Catalysed by ketol-acid reductoisomerase: CIK06_06760.
3. 3-Hydroxy-3-methyl-2-oxobutanoic acid <=> (R)-2,3-Dihydroxy-3-methylbutanoate. (R)-2,3-Dihydroxy-3-methylbutanoate + NADP+ <=> 3-Hydroxy-3-methyl-2-oxobutanoic acid + NADPH + H+ (R04440, EC 1.1.1.86). Catalysed by ketol-acid reductoisomerase: CIK06_06760.
Alternative to steps 2-3: (S)-2-Acetolactate => (R)-2,3-Dihydroxy-3-methylbutanoate. (R)-2,3-Dihydroxy-3-methylbutanoate + NADP+ <=> (S)-2-Acetolactate + NADPH + H+ (R04439, EC 1.1.1.86). Catalysed by ketol-acid reductoisomerase: CIK06_06760.
4. (R)-2,3-Dihydroxy-3-methylbutanoate => 3-Methyl-2-oxobutanoic acid. (R)-2,3-Dihydroxy-3-methylbutanoate <=> 3-Methyl-2-oxobutanoic acid + H2O (R04441, EC 4.2.1.9). Catalysed by dihydroxy-acid dehydratase: CIK06_06740.
5. 3-Methyl-2-oxobutanoic acid => L-Valine. L-Valine + 2-Oxoglutarate <=> 3-Methyl-2-oxobutanoic acid + L-Glutamate (R01214, EC 2.6.1.42). Catalysed by branched-chain amino acid aminotransferase: CIK06_06790.
6. New starting compound: 2-Oxobutanoate => (S)-2-Aceto-2-hydroxybutanoate. Pyruvate + 2-Oxobutanoate <=> (S)-2-Aceto-2-hydroxybutanoate + CO2 (R08648, EC 2.2.1.6). Catalysed by acetolactate synthase I/II/III large subunit: CIK06_06750, CIK06_09960, CIK06_16810, CIK06_28110; acetolactate synthase I/III small subunit: CIK06_06755.
7. (S)-2-Aceto-2-hydroxybutanoate <=> (R)-3-Hydroxy-3-methyl-2-oxopentanoate (R05069, EC 1.1.1.86). Catalysed by ketol-acid reductoisomerase: CIK06_06760.
8. (R)-3-Hydroxy-3-methyl-2-oxopentanoate <=> (R)-2,3-Dihydroxy-3-methylpentanoate. (R)-2,3-Dihydroxy-3-methylpentanoate + NADP+ <=> (R)-3-Hydroxy-3-methyl-2-oxopentanoate + NADPH + H+ (R05068, EC 1.1.1.86). Catalysed by ketol-acid reductoisomerase: CIK06_06760.
9. (R)-2,3-Dihydroxy-3-methylpentanoate => (S)-3-Methyl-2-oxopentanoic acid. (R)-2,3-Dihydroxy-3-methylpentanoate <=> (S)-3-Methyl-2-oxopentanoic acid + H2O (R05070, EC 4.2.1.9). Catalysed by dihydroxy-acid dehydratase: CIK06_06740.
10. (S)-3-Methyl-2-oxopentanoic acid => L-Isoleucine. L-Isoleucine + 2-Oxoglutarate <=> (S)-3-Methyl-2-oxopentanoic acid + L-Glutamate (R02199, EC 2.6.1.42). Catalysed by branched-chain amino acid aminotransferase: CIK06_06790.

## Reaction sequence 2
1. 3-Methyl-2-oxobutanoic acid + Acetyl-CoA => alpha-Isopropylmalate. alpha-Isopropylmalate + CoA <=> Acetyl-CoA + 3-Methyl-2-oxobutanoic acid + H2O (R01213, EC 2.3.3.13). Catalysed by 2-isopropylmalate synthase: CIK06_06805, leuA (CIK06_27355).
2. alpha-Isopropylmalate <=> (2R,3S)-3-Isopropylmalate. alpha-Isopropylmalate <=> 2-Isopropylmaleate + H2O (R03968, EC 4.2.1.33). Catalysed by 3-isopropylmalate/(R)-2-methylmalate dehydratase large subunit: leuC (CIK06_06885); 3-isopropylmalate/(R)-2-methylmalate dehydratase small subunit: leuD (CIK06_06890). Then: (2R,3S)-3-Isopropylmalate <=> 2-Isopropylmaleate + H2O (R04001, EC 4.2.1.33). Catalysed by 3-isopropylmalate/(R)-2-methylmalate dehydratase large subunit: leuC; 3-isopropylmalate/(R)-2-methylmalate dehydratase small subunit: leuD.
3. (2R,3S)-3-Isopropylmalate => 4-Methyl-2-oxopentanoate. (2R,3S)-3-Isopropylmalate + NAD+ <=> (2S)-2-Isopropyl-3-oxosuccinate + NADH + H+ (R04426, EC 1.1.1.85). Catalysed by 3-isopropylmalate dehydrogenase: CIK06_06785. Then: 4-Methyl-2-oxopentanoate + CO2 <=> (2S)-2-Isopropyl-3-oxosuccinate (R01652). Non-enzymatic.

## Reaction sequence 3 (genes listed for only part of it)
1. Pyruvate => (R)-2-Methylmalate. Reaction R07399. No gene is listed for this step.
2. (R)-2-Methylmalate => 2-Methylmaleate. (R)-2-Methylmalate <=> 2-Methylmaleate + H2O (R03896, EC 4.2.1.35). Catalysed by 3-isopropylmalate/(R)-2-methylmalate dehydratase large subunit: leuC; 3-isopropylmalate/(R)-2-methylmalate dehydratase small subunit: leuD.
3. 2-Methylmaleate => D-erythro-3-Methylmalate. 2-Methylmaleate + H2O <=> D-erythro-3-Methylmalate (R03898, EC 4.2.1.35). Catalysed by 3-isopropylmalate/(R)-2-methylmalate dehydratase large subunit: leuC; 3-isopropylmalate/(R)-2-methylmalate dehydratase small subunit: leuD.
4. D-erythro-3-Methylmalate => 2-Oxobutanoate. 2-Oxobutanoate + CO2 + NADH + H+ <=> D-erythro-3-Methylmalate + NAD+ (R00994, EC 1.1.1.85). Catalysed by 3-isopropylmalate dehydrogenase: CIK06_06785.

## Further reactions
L-Threonine => 2-Oxobutanoate. L-Threonine <=> 2-Oxobutanoate + Ammonia (R00996, EC 4.3.1.19). Catalysed by threonine dehydratase: CIK06_01725, CIK06_05055.
3-Methyl-2-oxobutanoic acid <=> L-Valine. L-Valine + Pyruvate <=> 3-Methyl-2-oxobutanoic acid + L-Alanine (R01215, EC 2.6.1.66). Catalysed by valine--pyruvate aminotransferase: CIK06_08850.
L-Leucine <=> 4-Methyl-2-oxopentanoate. L-Leucine + 2-Oxoglutarate <=> 4-Methyl-2-oxopentanoate + L-Glutamate (R01090, EC 2.6.1.42). Catalysed by branched-chain amino acid aminotransferase: CIK06_06790.

Name of this pathway: Valine, leucine and isoleucine biosynthesis - Plantactinospora sp. KBS50
KEGG pathway plk00290
Class: Metabolism > Amino acid metabolism

## Modules complete in this genome
Valine/isoleucine biosynthesis, pyruvate => valine / 2-oxobutanoate => isoleucine (M00019)
Isoleucine biosynthesis, threonine => 2-oxobutanoate => isoleucine (M00570)
Leucine biosynthesis, 2-oxoisovalerate => 2-oxoisocaproate (M00432)
